Pathway: Biosynthesis of nucleotide sugars - Conchiformibius steedae
KEGG pathway cste01250
Organism: Conchiformibius steedae (Prokaryotes > Bacteria > Betaproteobacteria > Conchiformibius)
The steps and any description are KEGG's general ones. This genome's genes are matched to them by orthology.
Only part of this genome's gene assignments is listed here.
Class: Pathway map

## UDP-MurNAc biosynthesis, Fru-6P => UDP-MurNAc (module M00995, complete in this genome)
1) D-Fructose 6-phosphate => D-Glucosamine 6-phosphate. L-Glutamine + D-Fructose 6-phosphate <=> L-Glutamate + D-Glucosamine 6-phosphate (R00768, EC 2.6.1.16). Catalysed by glutamine---fructose-6-phosphate transaminase (isomerizing): glmS (H3L98_02045).
2) D-Glucosamine 6-phosphate => alpha-D-Glucosamine 1-phosphate. alpha-D-Glucosamine 1-phosphate <=> D-Glucosamine 6-phosphate (R02060, EC 5.4.2.10). Catalysed by phosphoglucosamine mutase: glmM (H3L98_06240).
3) alpha-D-Glucosamine 1-phosphate => N-Acetyl-alpha-D-glucosamine 1-phosphate. Acetyl-CoA + alpha-D-Glucosamine 1-phosphate <=> CoA + N-Acetyl-alpha-D-glucosamine 1-phosphate (R05332, EC 2.3.1.157). Catalysed by bifunctional UDP-N-acetylglucosamine pyrophosphorylase / glucosamine-1-phosphate N-acetyltransferase: glmU (H3L98_02110).
4) N-Acetyl-alpha-D-glucosamine 1-phosphate => UDP-N-acetyl-alpha-D-glucosamine. UTP + N-Acetyl-alpha-D-glucosamine 1-phosphate <=> Diphosphate + UDP-N-acetyl-alpha-D-glucosamine (R00416, EC 2.7.7.23). Catalysed by bifunctional UDP-N-acetylglucosamine pyrophosphorylase / glucosamine-1-phosphate N-acetyltransferase: glmU.
5) UDP-N-acetyl-alpha-D-glucosamine => UDP-N-acetyl-3-(1-carboxyvinyl)-D-glucosamine. Phosphoenolpyruvate + UDP-N-acetyl-alpha-D-glucosamine <=> UDP-N-acetyl-3-(1-carboxyvinyl)-D-glucosamine + Orthophosphate (R00660, EC 2.5.1.7). Catalysed by UDP-N-acetylglucosamine 1-carboxyvinyltransferase: murA (H3L98_09695).
6) UDP-N-acetyl-3-(1-carboxyvinyl)-D-glucosamine => UDP-N-acetylmuramate. UDP-N-acetylmuramate + NAD+ <=> UDP-N-acetyl-3-(1-carboxyvinyl)-D-glucosamine + NADH + H+ (R03191, EC 1.3.1.98). Catalysed by UDP-N-acetylmuramate dehydrogenase: murB (H3L98_02055). Alternatively: UDP-N-acetylmuramate + NADP+ <=> UDP-N-acetyl-3-(1-carboxyvinyl)-D-glucosamine + NADPH + H+ (R03192, EC 1.3.1.98). Catalysed by UDP-N-acetylmuramate dehydrogenase: murB.

## ADP-LDmanHep biosynthesis, sedoheptulose-7P => ADP-LDmanHep (module M00064, complete in this genome)
1) Sedoheptulose 7-phosphate <=> D-glycero-beta-D-manno-Heptose 7-phosphate (R05645, EC 5.3.1.28). Catalysed by D-sedoheptulose 7-phosphate isomerase: H3L98_04405.
2) D-glycero-beta-D-manno-Heptose 7-phosphate => D-glycero-beta-D-manno-Heptose 1,7-bisphosphate. ATP + D-glycero-beta-D-manno-Heptose 7-phosphate <=> ADP + D-glycero-beta-D-manno-Heptose 1,7-bisphosphate (R05646, EC 2.7.1.167). Catalysed by D-glycero-beta-D-manno-heptose-7-phosphate kinase: rfaE1 (H3L98_05795).
3) D-glycero-beta-D-manno-Heptose 1,7-bisphosphate => D-glycero-beta-D-manno-Heptose 1-phosphate. D-glycero-beta-D-manno-Heptose 1,7-bisphosphate + H2O <=> D-glycero-beta-D-manno-Heptose 1-phosphate + Orthophosphate (R05647, EC 3.1.3.82). Catalysed by D-glycero-D-manno-heptose 1,7-bisphosphate phosphatase: gmhB (H3L98_05275).
4) D-glycero-beta-D-manno-Heptose 1-phosphate => ADP-D-glycero-beta-D-manno-heptose. ATP + D-glycero-beta-D-manno-Heptose 1-phosphate <=> Diphosphate + ADP-D-glycero-beta-D-manno-heptose (R05644, EC 2.7.7.70). Catalysed by D-glycero-beta-D-manno-heptose 1-phosphate adenylyltransferase: H3L98_04960.
5) ADP-D-glycero-beta-D-manno-heptose <=> ADP-L-glycero-beta-D-manno-heptose (R05176, EC 5.1.3.20). Catalysed by ADP-L-glycero-D-manno-heptose 6-epimerase: rfaD (H3L98_05800).

## CMP-KDO biosynthesis, ribulose-5P => CMP-KDO (module M00063, complete in this genome)
1) D-Ribulose 5-phosphate => D-Arabinose 5-phosphate. D-Arabinose 5-phosphate <=> D-Ribulose 5-phosphate (R01530, EC 5.3.1.13). Catalysed by arabinose-5-phosphate isomerase: H3L98_06530.
2) D-Arabinose 5-phosphate => 3-Deoxy-D-manno-octulosonate 8-phosphate. 3-Deoxy-D-manno-octulosonate 8-phosphate + Orthophosphate <=> Phosphoenolpyruvate + D-Arabinose 5-phosphate + H2O (R03254, EC 2.5.1.55). Catalysed by 2-dehydro-3-deoxyphosphooctonate aldolase (KDO 8-P synthase): kdsA (H3L98_09315).
3) 3-Deoxy-D-manno-octulosonate 8-phosphate => 3-Deoxy-D-manno-octulosonate. 3-Deoxy-D-manno-octulosonate 8-phosphate + H2O <=> 3-Deoxy-D-manno-octulosonate + Orthophosphate (R03350, EC 3.1.3.45). Catalysed by 3-deoxy-D-manno-octulosonate 8-phosphate phosphatase (KDO 8-P phosphatase): H3L98_06320.
4) 3-Deoxy-D-manno-octulosonate => CMP-3-deoxy-D-manno-octulosonate. CTP + 3-Deoxy-D-manno-octulosonate <=> Diphosphate + CMP-3-deoxy-D-manno-octulosonate (R03351, EC 2.7.7.38). Catalysed by 3-deoxy-manno-octulosonate cytidylyltransferase (CMP-KDO synthetase): kdsB (H3L98_10760).

## dTDP-L-Rha biosynthesis, Glc-1P => dTDP-L-Rha (module M00793, complete in this genome)
1) D-Glucose 1-phosphate => dTDP-glucose. dTTP + D-Glucose 1-phosphate <=> Diphosphate + dTDP-glucose (R02328, EC 2.7.7.24). Catalysed by glucose-1-phosphate thymidylyltransferase: rfbA (H3L98_08520).
2) dTDP-glucose => dTDP-4-oxo-6-deoxy-D-glucose. dTDP-glucose <=> dTDP-4-oxo-6-deoxy-D-glucose + H2O (R06513, EC 4.2.1.46). Catalysed by dTDP-glucose 4,6-dehydratase: rfbB (H3L98_09160).
3) dTDP-4-oxo-6-deoxy-D-glucose <=> dTDP-4-dehydro-beta-L-rhamnose (R06514, EC 5.1.3.13). Catalysed by dTDP-4-dehydrorhamnose 3,5-epimerase: rfbC (H3L98_08530).
4) dTDP-4-dehydro-beta-L-rhamnose => dTDP-L-rhamnose. dTDP-L-rhamnose + NADP+ <=> dTDP-4-dehydro-beta-L-rhamnose + NADPH + H+ (R02777, EC 1.1.1.133). Catalysed by dTDP-4-dehydrorhamnose reductase: rfbD (H3L98_08525).

## UDP-Gal biosynthesis, Gal => UDP-Gal (module M00554, complete in this genome)
1) alpha-D-Galactose => alpha-D-Galactose 1-phosphate. ATP + alpha-D-Galactose <=> ADP + alpha-D-Galactose 1-phosphate (R01092, EC 2.7.1.6). Catalysed by galactokinase: galK (H3L98_08705).
2) alpha-D-Galactose 1-phosphate => UDP-alpha-D-galactose. UDP-glucose + alpha-D-Galactose 1-phosphate <=> D-Glucose 1-phosphate + UDP-alpha-D-galactose (R00955, EC 2.7.7.12). Catalysed by UDPglucose--hexose-1-phosphate uridylyltransferase: H3L98_08700.

## UDP-ManNAcA biosynthesis, UDP-GlcNAc => UDP-ManNAcA (module M01014, complete in this genome)
1) UDP-N-acetyl-alpha-D-glucosamine <=> UDP-N-acetyl-D-mannosamine (R00420, EC 5.1.3.14). Catalysed by UDP-N-acetylglucosamine 2-epimerase (non-hydrolysing): wecB (H3L98_05425).
2) UDP-N-acetyl-D-mannosamine => UDP-N-acetyl-D-mannosaminouronate. UDP-N-acetyl-D-mannosamine + 2 NAD+ + H2O <=> UDP-N-acetyl-D-mannosaminouronate + 2 NADH + 2 H+ (R03317, EC 1.1.1.336). Catalysed by UDP-N-acetyl-D-mannosaminuronic acid dehydrogenase: wecC (H3L98_05430).

## CMP-Pse5Ac7Ac biosynthesis, UDP-GlcNAc => CMP-Pse5Ac7Ac (module M01007, partly present)
1) UDP-N-acetyl-alpha-D-glucosamine => UDP-2-acetamido-2,6-dideoxy-beta-L-arabino-hexos-4-ulose. UDP-N-acetyl-alpha-D-glucosamine <=> UDP-2-acetamido-2,6-dideoxy-beta-L-arabino-hexos-4-ulose + H2O (R09697, EC 4.2.1.115). Catalysed by UDP-N-acetylglucosamine 4,6-dehydratase: pseB (H3L98_05360).
2) UDP-2-acetamido-2,6-dideoxy-beta-L-arabino-hexos-4-ulose => UDP-4-amino-4,6-dideoxy-N-acetyl-beta-L-altrosamine. Reaction R09825.
3) UDP-4-amino-4,6-dideoxy-N-acetyl-beta-L-altrosamine => UDP-2,4-bis(acetamido)-2,4,6-trideoxy-beta-L-altropyranose. Reaction R09842.
4) UDP-2,4-bis(acetamido)-2,4,6-trideoxy-beta-L-altropyranose => 2,4-Bis(acetamido)-2,4,6-trideoxy-beta-L-altropyranose. UDP-2,4-bis(acetamido)-2,4,6-trideoxy-beta-L-altropyranose + H2O <=> 2,4-Bis(acetamido)-2,4,6-trideoxy-beta-L-altropyranose + UDP (R09834, EC 3.6.1.57). Catalysed by UDP-2,4-diacetamido-2,4,6-trideoxy-beta-L-altropyranose hydrolase: pseG (H3L98_05390).
5) 2,4-Bis(acetamido)-2,4,6-trideoxy-beta-L-altropyranose => Pseudaminic acid. 2,4-Bis(acetamido)-2,4,6-trideoxy-beta-L-altropyranose + Phosphoenolpyruvate + H2O <=> Pseudaminic acid + Orthophosphate (R09841, EC 2.5.1.97). Catalysed by pseudaminic acid synthase: pseI (H3L98_05395).
6) Pseudaminic acid => CMP-pseudaminic acid. Pseudaminic acid + CTP <=> CMP-pseudaminic acid + Diphosphate (R09843, EC 2.7.7.81). Catalysed by pseudaminic acid cytidylyltransferase: pseF (H3L98_05385).

## UDP-MurNAc biosynthesis, anhMurNAc => UDP-MurNAc (module M00996, partly present)
1) 1,6-Anhydro-N-acetyl-beta-muramate => N-Acetylmuramic acid 6-phosphate. Reaction R12755.
2) N-Acetylmuramic acid 6-phosphate => N-Acetylmuramate. N-Acetylmuramic acid 6-phosphate + H2O <=> N-Acetylmuramate + Orthophosphate (R11785, EC 3.1.3.105). Catalysed by N-acetyl-D-muramate 6-phosphate phosphatase: H3L98_01380.
3) N-Acetylmuramate => N-Acetylmuramic acid alpha-1-phosphate. N-Acetylmuramate + ATP <=> N-Acetylmuramic acid alpha-1-phosphate + ADP (R11024, EC 2.7.1.221). Catalysed by N-acetylmuramate 1-kinase: H3L98_02895.
4) N-Acetylmuramic acid alpha-1-phosphate => UDP-N-acetylmuramate. N-Acetylmuramic acid alpha-1-phosphate + UTP <=> UDP-N-acetylmuramate + Diphosphate (R11025, EC 2.7.7.99). Catalysed by N-acetyl-alpha-D-muramate 1-phosphate uridylyltransferase: H3L98_02410.

## UDP-Glc biosynthesis, Glc => UDP-Glc (module M00549, partly present)
1) alpha-D-Glucose => alpha-D-Glucose 6-phosphate. ATP + alpha-D-Glucose <=> ADP + alpha-D-Glucose 6-phosphate (R01786, EC 2.7.1.2). Catalysed by glucokinase: H3L98_01115.
2) alpha-D-Glucose 6-phosphate => D-Glucose 1-phosphate. Reaction R00959.
3) D-Glucose 1-phosphate => UDP-glucose. UTP + D-Glucose 1-phosphate <=> Diphosphate + UDP-glucose (R00289, EC 2.7.7.9). Catalysed by UTP--glucose-1-phosphate uridylyltransferase: galU (H3L98_02065).

## GDP-DDmanHep biosynthesis, sedoheptulose-7P => GDP-DDmanHep (module M01028, partly present)
1) Sedoheptulose 7-phosphate <=> D-glycero-alpha-D-manno-Heptose 7-phosphate (R09769, EC 5.3.1.28). Catalysed by D-sedoheptulose 7-phosphate isomerase: H3L98_04405.
2) D-glycero-alpha-D-manno-Heptose 7-phosphate => D-glycero-alpha-D-manno-Heptose 1,7-bisphosphate. Reaction R09770.
3) D-glycero-alpha-D-manno-Heptose 1,7-bisphosphate => D-glycero-alpha-D-manno-Heptose 1-phosphate. D-glycero-alpha-D-manno-Heptose 1,7-bisphosphate + H2O <=> D-glycero-alpha-D-manno-Heptose 1-phosphate + Orthophosphate (R09771, EC 3.1.3.83). Catalysed by D-glycero-D-manno-heptose 1,7-bisphosphate phosphatase: gmhB.
4) D-glycero-alpha-D-manno-Heptose 1-phosphate => GDP-D-glycero-alpha-D-manno-heptose. Reaction R09772.

## Further reactions
UDP-N-acetyl-alpha-D-glucosamine => UDP-2-acetamido-4-dehydro-2,6-dideoxyglucose. UDP-N-acetyl-alpha-D-glucosamine <=> UDP-2-acetamido-4-dehydro-2,6-dideoxyglucose + H2O (R10266, EC 4.2.1.135). Catalysed by UDP-N-acetylglucosamine 4,6-dehydratase: H3L98_05490.
CDP-4-dehydro-6-deoxy-D-glucose => CDP-4-dehydro-3,6-dideoxy-D-glucose. CDP-4-dehydro-3,6-dideoxy-D-glucose + NAD+ + H2O <=> CDP-4-dehydro-6-deoxy-D-glucose + NADH + H+ (R03391, EC 1.17.1.1). Catalysed by CDP-4-dehydro-6-deoxyglucose reductase, E3: H3L98_09015.
CDP-4-dehydro-6-deoxy-D-glucose => CDP-4-dehydro-3,6-dideoxy-D-glucose. CDP-4-dehydro-3,6-dideoxy-D-glucose + NADP+ + H2O <=> CDP-4-dehydro-6-deoxy-D-glucose + NADPH + H+ (R03392, EC 1.17.1.1). Catalysed by CDP-4-dehydro-6-deoxyglucose reductase, E3: H3L98_09015.
D-Mannose 6-phosphate <=> D-Mannose 1-phosphate (R01818, EC 5.4.2.8). Catalysed by phosphomannomutase: H3L98_08435.
UDP-glucose <=> UDP-alpha-D-galactose (R00291, EC 5.1.3.2). Catalysed by UDP-glucose 4-epimerase: galE (H3L98_10160).
alpha-D-Glucose 6-phosphate <=> D-Fructose 6-phosphate (R13199, EC 5.3.1.9). Catalysed by glucose-6-phosphate isomerase: pgi (H3L98_01090).
N-Acetyl-D-glucosamine => N-Acetyl-alpha-D-glucosamine 1-phosphate. N-Acetyl-D-glucosamine + ATP <=> N-Acetyl-alpha-D-glucosamine 1-phosphate + ADP (R08968, EC 2.7.1.162, 2.7.1.-). Catalysed by N-acetylmuramate 1-kinase: H3L98_02895.

## Modules complete in this genome
CMP-KDO biosynthesis, ribulose-5P => CMP-KDO (M00063)
ADP-LDmanHep biosynthesis, sedoheptulose-7P => ADP-LDmanHep (M00064)
UDP-Gal biosynthesis, Gal => UDP-Gal (M00554)
dTDP-L-Rha biosynthesis, Glc-1P => dTDP-L-Rha (M00793)
UDP-GlcNAc biosynthesis, prokaryotes, Fru-6P => UDP-GlcNAc (M00909)
UDP-MurNAc biosynthesis, Fru-6P => UDP-MurNAc (M00995)
UDP-ManNAcA biosynthesis, UDP-GlcNAc => UDP-ManNAcA (M01014)
